A KEGG organism pathway
Organism: Sphingobium sp. MI1205 (Prokaryotes > Bacteria > Alphaproteobacteria > Sphingobium)
Genes are placed on KEGG's reference pathway by orthology. The organism may not use every step.

Interactions and regulation (reference wiring, genes placed by orthology)
- UDPMurNAc(oyl-L-Ala-D-gamma-Glu-L-Lys-D-Ala-D-Ala) inhibits K663_06305 [ampR].
- K663_07210 [penP]/K663_03685 [penP]/K663_13770 [penP] inhibits beta-Lactam antibiotics.
- beta-Lactam antibiotics inhibits K663_00135 [mrcA]/K663_02985 [mrcA]/K663_06145 [mrcA], K663_08140 [mrdA], K663_12095 [ftsI] and the complex of K663_06295 [acrB]/K663_05210 [acrB]/K663_18821 [acrB] + K663_06290 [acrA]/K663_05205 [acrA]/K663_18816 [acrA] + K663_01190 [tolC] group (K663_01190 [tolC], K663_08680 [tolC], K663_04380 [tolC], K663_06300 [oprM], K663_20833 [oprM], K663_18826 [oprM], K663_08350 [oprM]).
- beta-Lactam antibiotics indirectly activates K663_07350 [ampG].
- K663_07350 [ampG] indirectly activates K663_12165 [nagZ].
- K663_12165 [nagZ] indirectly inhibits K663_06305 [ampR].
- K663_06310 [bla2] inhibits beta-Lactam antibiotics.

Genes
- K663_07350: MFS transporter [K08218]
- K663_12165: beta-N-acetylhexosaminidase [K01207; EC 3.2.1.52]
- K663_06305: LysR family transcriptional regulator [K17850]
- K663_07210: beta-lactamase [K17836; EC 3.5.2.6]
- K663_03685: beta-lactamase [K17836; EC 3.5.2.6]
- K663_13770: beta-lactamase [K17836; EC 3.5.2.6]
- K663_06290: acriflavin resistance protein A [K03585]
- K663_05205: HlyD-family secretion protein [K03585]
- K663_18816: RND family efflux transporter MFP subunit [K03585]
- K663_06295: hydrophobic/amphiphilic exporter-1 [K18138]
- K663_05210: RND-family efflux transporter [K18138]
- K663_18821: hydrophobe/amphiphile efflux-1 (HAE1) family transporter [K18138]
- K663_06300: NodT family RND efflux system outer membrane lipoprotein [K18139]
- K663_20833: RND-family efflux transporter [K18139]
- K663_18826: NodT family RND efflux system outer membrane lipoprotein [K18139]
- K663_08350: RND efflux system outer membrane lipoprotein [K18139]
- K663_01190: TolC family type I secretion outer membrane protein [K12340]
- K663_08680: TolC family type I secretion outer membrane protein [K12340]
- K663_04380: type I secretion outer membrane protein TolC family [K12340]
- K663_00135: penicillin-binding protein [K05366; EC 2.4.99.28, 3.4.16.4]
- K663_02985: penicillin binding protein 1A [K05366; EC 2.4.99.28, 3.4.16.4]
- K663_06145: penicillin-binding protein 1A family [K05366; EC 2.4.99.28, 3.4.16.4]
- K663_08140: penicillin-binding protein 2 [K05515; EC 3.4.16.4]
- K663_12095: cell division protein FtsI [K03587; EC 3.4.16.4]
- K663_06310: putative metallo-beta-lactamase [K17837; EC 3.5.2.6]

Name of this pathway: beta-Lactam resistance - Sphingobium sp. MI1205
KEGG pathway spmi01501
Class: Human Diseases > Drug resistance: antimicrobial

The beta-lactam antibiotics are the most widely used group of antibiotics, which exert their effect by interfering with the structural crosslinking of peptidoglycans in bacterial cell walls. Over the past decades, a rapid increase in the number of beta-lactam-resistant clinical isolates is observed. Bacterial resistance to beta-lactam antibiotics can be achieved by any of the following strategies: producing inactivating enzymes called beta-lactamases, altering the beta-lactam targets of penicillin-binding proteins (PBPs), reducing transport of beta-lactams into the periplasmic space via changes in porins, and using the mechanisms for exclusion of beta-lactams by way of efflux pumps. Resistance may result from intrinsic properties of organisms, through gene mutations, and through plasmid- and transposon-specified genes.
